# Metabolic pathways - Francisella tularensis subsp. holarctica FSC200 (part 3 of 4)
KEGG pathway fti01100
Organism: Francisella tularensis subsp. holarctica FSC200 (Prokaryotes > Bacteria > other Gammaproteobacteria > Francisella)
Projected from a reference pathway through KEGG orthologs, so not all of it need apply to this organism.

C5 isoprenoid biosynthesis, non-mevalonate pathway (module M00096, partly present)
1. D-Glyceraldehyde 3-phosphate + Pyruvate <=> 1-Deoxy-D-xylulose 5-phosphate. Pyruvate + D-Glyceraldehyde 3-phosphate <=> 1-Deoxy-D-xylulose 5-phosphate + CO2 (R05636, EC 2.2.1.7). Catalysed by 1-deoxy-D-xylulose-5-phosphate synthase: dxs (FTS_1045).
2. 1-Deoxy-D-xylulose 5-phosphate <=> 2-C-Methyl-D-erythritol 4-phosphate. 2-C-Methyl-D-erythritol 4-phosphate + NADP+ <=> 1-Deoxy-D-xylulose 5-phosphate + NADPH + H+ (R05688, EC 1.1.1.267). Catalysed by 1-deoxy-D-xylulose-5-phosphate reductoisomerase: dxr (FTS_0536).
3. 2-C-Methyl-D-erythritol 4-phosphate <=> 4-(Cytidine 5'-diphospho)-2-C-methyl-D-erythritol. 2-C-Methyl-D-erythritol 4-phosphate + CTP <=> 4-(Cytidine 5'-diphospho)-2-C-methyl-D-erythritol + Diphosphate (R05633, EC 2.7.7.60). Catalysed by 2-C-methyl-D-erythritol 4-phosphate cytidylyltransferase: ispD (FTS_1489).
4. 4-(Cytidine 5'-diphospho)-2-C-methyl-D-erythritol <=> 2-Phospho-4-(cytidine 5'-diphospho)-2-C-methyl-D-erythritol. 4-(Cytidine 5'-diphospho)-2-C-methyl-D-erythritol + ATP <=> 2-Phospho-4-(cytidine 5'-diphospho)-2-C-methyl-D-erythritol + ADP (R05634, EC 2.7.1.148). Catalysed by 4-diphosphocytidyl-2-C-methyl-D-erythritol kinase: ipk (FTS_0144).
5. 2-Phospho-4-(cytidine 5'-diphospho)-2-C-methyl-D-erythritol <=> 2-C-Methyl-D-erythritol 2,4-cyclodiphosphate. 2-Phospho-4-(cytidine 5'-diphospho)-2-C-methyl-D-erythritol <=> 2-C-Methyl-D-erythritol 2,4-cyclodiphosphate + CMP (R05637, EC 4.6.1.12). Catalysed by 2-C-methyl-D-erythritol 2,4-cyclodiphosphate synthase: ispF (FTS_0823).
6. 2-C-Methyl-D-erythritol 2,4-cyclodiphosphate <=> 1-Hydroxy-2-methyl-2-butenyl 4-diphosphate. 2-C-Methyl-D-erythritol 2,4-cyclodiphosphate + 2 Reduced ferredoxin <=> 1-Hydroxy-2-methyl-2-butenyl 4-diphosphate + H2O + 2 Oxidized ferredoxin (R08689, EC 1.17.7.1). Catalysed by (E)-4-hydroxy-3-methylbut-2-enyl-diphosphate synthase: ispG (FTS_0866). Alternatively: 1-Hydroxy-2-methyl-2-butenyl 4-diphosphate + H2O + Oxidized flavodoxin <=> 2-C-Methyl-D-erythritol 2,4-cyclodiphosphate + Reduced flavodoxin (R10859, EC 1.17.7.3). Catalysed by (E)-4-hydroxy-3-methylbut-2-enyl-diphosphate synthase: ispG.
7. 1-Hydroxy-2-methyl-2-butenyl 4-diphosphate <=> Isopentenyl diphosphate. 1-Hydroxy-2-methyl-2-butenyl 4-diphosphate + 2 Reduced ferredoxin + 2 H+ <=> Isopentenyl diphosphate + 2 Oxidized ferredoxin + H2O (R05884, EC 1.17.7.4). Catalysed by 4-hydroxy-3-methylbut-2-en-1-yl diphosphate reductase: ispH (FTS_0325).
8. Isopentenyl diphosphate <=> Dimethylallyl diphosphate. Reaction R01123. No gene is listed for this step.

De novo pyrimidine biosynthesis, glutamine (+ PRPP) => UMP (module M00051, partly present)
1. L-Glutamine <=> Carbamoyl phosphate. 2 ATP + L-Glutamine + HCO3- + H2O <=> 2 ADP + Orthophosphate + L-Glutamate + Carbamoyl phosphate (R00575, EC 6.3.5.5). Catalysed by carbamoyl-phosphate synthase large subunit: carB (FTS_0027); carbamoyl-phosphate synthase small subunit: carA (FTS_0028).
2. Carbamoyl phosphate <=> N-Carbamoyl-L-aspartate. Carbamoyl phosphate + L-Aspartate <=> Orthophosphate + N-Carbamoyl-L-aspartate (R01397, EC 2.1.3.2). Catalysed by aspartate carbamoyltransferase catalytic subunit: pyrB (FTS_0026).
3. N-Carbamoyl-L-aspartate <=> (S)-Dihydroorotate. (S)-Dihydroorotate + H2O <=> N-Carbamoyl-L-aspartate (R01993, EC 3.5.2.3). Catalysed by dihydroorotase: pyrC (FTS_0031).
4. (S)-Dihydroorotate <=> Orotate. (S)-Dihydroorotate + Quinone <=> Orotate + Hydroquinone (R01868, EC 1.3.5.2). Catalysed by dihydroorotate dehydrogenase: pyrD (FTS_0044).
5. Orotate + 5-Phospho-alpha-D-ribose 1-diphosphate <=> Orotidine 5'-phosphate. Orotidine 5'-phosphate + Diphosphate <=> Orotate + 5-Phospho-alpha-D-ribose 1-diphosphate (R01870, EC 2.4.2.10). Catalysed by orotate phosphoribosyltransferase: pyrE (FTS_0508).
6. Orotidine 5'-phosphate <=> UMP. Orotidine 5'-phosphate <=> UMP + CO2 (R00965, EC 4.1.1.23). Catalysed by orotidine-5'-phosphate decarboxylase: pyrF (FTS_0043).

NAD biosynthesis, aspartate => quinolinate => NAD (module M00115, partly present)
1. L-Aspartate <=> Iminoaspartate. L-Aspartate + Oxygen <=> Iminoaspartate + Hydrogen peroxide (R00481, EC 1.4.3.16). Catalysed by L-aspartate oxidase: nadB (FTS_1356).
2. Iminoaspartate <=> Quinolinate. Quinolinate + 2 H2O + Orthophosphate <=> Iminoaspartate + Glycerone phosphate (R04292, EC 2.5.1.72). Catalysed by quinolinate synthase: nadA (FTS_1358).
3. Quinolinate <=> Nicotinate D-ribonucleotide. Nicotinate D-ribonucleotide + Diphosphate + CO2 <=> Quinolinate + 5-Phospho-alpha-D-ribose 1-diphosphate (R03348, EC 2.4.2.19). Catalysed by nicotinate-nucleotide pyrophosphorylase (carboxylating): nadC (FTS_1357).
4. Nicotinate D-ribonucleotide <=> Deamino-NAD+. ATP + Nicotinate D-ribonucleotide <=> Diphosphate + Deamino-NAD+ (R03005, EC 2.7.7.1). Catalysed by bifunctional NMN adenylyltransferase/nudix hydrolase: nadM (FTS_0453).
5. Deamino-NAD+ <=> NAD+. ATP + Deamino-NAD+ + Ammonia <=> AMP + Diphosphate + NAD+ (R00189, EC 6.3.1.5). Catalysed by NAD+ synthase: nadE (FTS_0686).

Pantothenate biosynthesis, valine/L-aspartate => pantothenate (module M00119, partly present)
1. L-Valine <=> 3-Methyl-2-oxobutanoic acid. Reaction R01214 (ilvE), as in step 5 of module M00019.
2. 3-Methyl-2-oxobutanoic acid <=> 2-Dehydropantoate. 5,10-Methylenetetrahydrofolate + 3-Methyl-2-oxobutanoic acid + H2O <=> Tetrahydrofolate + 2-Dehydropantoate (R01226, EC 2.1.2.11). Catalysed by 3-methyl-2-oxobutanoate hydroxymethyltransferase: panB (FTS_0675).
3. 2-Dehydropantoate <=> (R)-Pantoate. (R)-Pantoate + NADP+ <=> 2-Dehydropantoate + NADPH + H+ (R02472, EC 1.1.1.169). Catalysed by 2-dehydropantoate 2-reductase: FTS_0676.
4. New starting compound: L-Aspartate <=> beta-Alanine. L-Aspartate <=> beta-Alanine + CO2 (R00489, EC 4.1.1.11, 4.1.1.15). Catalysed by aspartate 1-decarboxylase: panD (FTS_0673); glutamate decarboxylase: gad (FTS_1815).
5. (R)-Pantoate + beta-Alanine <=> Pantothenate. ATP + (R)-Pantoate + beta-Alanine <=> AMP + Diphosphate + Pantothenate (R02473, EC 6.3.2.1). Catalysed by pantoate--beta-alanine ligase: panC (FTS_0674).

Phenylalanine biosynthesis, chorismate => phenylpyruvate => phenylalanine (module M00024, partly present)
1. Chorismate <=> Prephenate (R01715, EC 5.4.99.5). Catalysed by chorismate mutase: FTS_0041; chorismate mutase: aroH (FTS_0326).
2. Prephenate <=> Phenylpyruvate. Prephenate <=> Phenylpyruvate + H2O + CO2 (R01373, EC 4.2.1.51, 4.2.1.91). Catalysed by cyclohexadienyl dehydratase: FTS_0183; prephenate dehydratase: pheA (FTS_1303).
3. Phenylpyruvate <=> L-Phenylalanine. L-Phenylalanine + 2-Oxoglutarate <=> Phenylpyruvate + L-Glutamate (R00694, EC 2.6.1.1). Catalysed by aspartate aminotransferase: aspC1 (FTS_0376), aat (FTS_0783).

C1-unit interconversion, prokaryotes (module M00140, partly present)
1. Tetrahydrofolate <=> 5,10-Methylenetetrahydrofolate. 5,10-Methylenetetrahydrofolate + Glycine + H2O <=> Tetrahydrofolate + L-Serine (R00945, EC 2.1.2.1). Catalysed by glycine hydroxymethyltransferase: glyA (FTS_0704).
2. 5,10-Methylenetetrahydrofolate <=> 5,10-Methenyltetrahydrofolate. 5,10-Methylenetetrahydrofolate + NADP+ <=> 5,10-Methenyltetrahydrofolate + NADPH (R01220, EC 1.5.1.5). Catalysed by methylenetetrahydrofolate dehydrogenase (NADP+) / methenyltetrahydrofolate cyclohydrolase: folD (FTS_0383).
3. 5,10-Methenyltetrahydrofolate <=> 10-Formyltetrahydrofolate. 5,10-Methenyltetrahydrofolate + H2O <=> 10-Formyltetrahydrofolate + H+ (R01655, EC 3.5.4.9). Catalysed by methylenetetrahydrofolate dehydrogenase (NADP+) / methenyltetrahydrofolate cyclohydrolase: folD.
4. 10-Formyltetrahydrofolate <=> Tetrahydrofolate. Reaction R00943. No gene is listed for this step.

Serine biosynthesis, glycerate-3P => serine (module M00020, partly present)
1. 3-Phospho-D-glycerate <=> 3-Phosphonooxypyruvate. 3-Phospho-D-glycerate + NAD+ <=> 3-Phosphonooxypyruvate + NADH + H+ (R01513, EC 1.1.1.95). Catalysed by D-3-phosphoglycerate dehydrogenase / 2-oxoglutarate reductase: serA (FTS_0714).
2. 3-Phosphonooxypyruvate <=> O-Phospho-L-serine. O-Phospho-L-serine + 2-Oxoglutarate <=> 3-Phosphonooxypyruvate + L-Glutamate (R04173, EC 2.6.1.52). Catalysed by phosphoserine aminotransferase: serC (FTS_0993).
3. O-Phospho-L-serine <=> L-Serine. Reaction R00582. No gene is listed for this step.

C10-C20 isoprenoid biosynthesis, bacteria (module M00364, partly present)
1. Dimethylallyl diphosphate + Isopentenyl diphosphate <=> Geranyl diphosphate. Dimethylallyl diphosphate + Isopentenyl diphosphate <=> Diphosphate + Geranyl diphosphate (R01658, EC 2.5.1.1). Catalysed by farnesyl diphosphate synthase: ispA (FTS_0548).
2. Geranyl diphosphate + Isopentenyl diphosphate <=> trans,trans-Farnesyl diphosphate. Geranyl diphosphate + Isopentenyl diphosphate <=> Diphosphate + trans,trans-Farnesyl diphosphate (R02003, EC 2.5.1.10). Catalysed by farnesyl diphosphate synthase: ispA.
3. trans,trans-Farnesyl diphosphate + Isopentenyl diphosphate <=> Geranylgeranyl diphosphate. Reaction R02061. No gene is listed for this step.

Polyamine biosynthesis, arginine => agmatine => putrescine => spermidine (module M00133, partly present)
1. L-Arginine <=> Agmatine. Reaction R00566. No gene is listed for this step.
2. Agmatine <=> Putrescine. Reaction R01157. No gene is listed for this step.
3. New starting compound: S-Adenosyl-L-methionine <=> S-Adenosylmethioninamine. S-Adenosyl-L-methionine + H+ <=> S-Adenosylmethioninamine + CO2 (R00178, EC 4.1.1.50). Catalysed by S-adenosylmethionine decarboxylase: speH (FTS_0500).
4. S-Adenosylmethioninamine + Putrescine <=> Spermidine. S-Adenosylmethioninamine + Putrescine <=> 5'-Methylthioadenosine + Spermidine (R01920, EC 2.5.1.16). Catalysed by spermidine synthase: speE (FTS_0501).

dTDP-L-Rha biosynthesis, Glc-1P => dTDP-L-Rha (module M00793, partly present)
1. D-Glucose 1-phosphate <=> dTDP-glucose. dTTP + D-Glucose 1-phosphate <=> Diphosphate + dTDP-glucose (R02328, EC 2.7.7.24). Catalysed by glucose-1-phosphate thymidylyltransferase: wbtL (FTS_0604).
2. dTDP-glucose <=> dTDP-4-oxo-6-deoxy-D-glucose. dTDP-glucose <=> dTDP-4-oxo-6-deoxy-D-glucose + H2O (R06513, EC 4.2.1.46). Catalysed by dTDP-glucose 4,6-dehydratase: rfbB (FTS_0605).
3. dTDP-4-oxo-6-deoxy-D-glucose <=> dTDP-4-dehydro-beta-L-rhamnose. Reaction R06514. No gene is listed for this step.
4. dTDP-4-dehydro-beta-L-rhamnose <=> dTDP-L-rhamnose. Reaction R02777. No gene is listed for this step.

Further reactions
  3-Oxo-OPC8-CoA <=> OPC6-CoA. OPC6-CoA + Acetyl-CoA <=> CoA + 3-Oxo-OPC8-CoA (R07891, EC 2.3.1.16). Catalysed by acetyl-CoA acyltransferase: fadA.
  3-Oxo-OPC6-CoA <=> OPC4-CoA. OPC4-CoA + Acetyl-CoA <=> CoA + 3-Oxo-OPC6-CoA (R07895, EC 2.3.1.16). Catalysed by acetyl-CoA acyltransferase: fadA.
  3-Oxo-OPC4-CoA <=> (+)-7-Isojasmonic acid CoA. (+)-7-Isojasmonic acid CoA + Acetyl-CoA <=> CoA + 3-Oxo-OPC4-CoA (R07899, EC 2.3.1.16). Catalysed by acetyl-CoA acyltransferase: fadA.
  Pyruvate <=> Phosphoenolpyruvate. ATP + Pyruvate + Orthophosphate <=> AMP + Phosphoenolpyruvate + Diphosphate (R00206, EC 2.7.9.1). Catalysed by pyruvate, orthophosphate dikinase: ppdK (FTS_0123).
  2-Oxoglutarate <=> L-Glutamate. L-Glutamate + NADP+ + H2O <=> 2-Oxoglutarate + Ammonia + NADPH + H+ (R00248, EC 1.4.1.4). Catalysed by glutamate dehydrogenase (NADP+): gdhA (FTS_0265).
  D-Erythrose 4-phosphate + Glycerone phosphate <=> Sedoheptulose 1,7-bisphosphate. Sedoheptulose 1,7-bisphosphate <=> Glycerone phosphate + D-Erythrose 4-phosphate (R01829, EC 4.1.2.13). Catalysed by fructose-bisphosphate aldolase, class II: fbaA.
  L-Methionine <=> S-Adenosyl-L-methionine. Orthophosphate + Diphosphate + S-Adenosyl-L-methionine <=> ATP + L-Methionine + H2O (R00177, EC 2.5.1.6). Catalysed by S-adenosylmethionine synthetase: metK (FTS_1696).
  5'-Methylthioadenosine <=> 5-Methylthio-D-ribose. 5'-Methylthioadenosine + H2O <=> Adenine + 5-Methylthio-D-ribose (R01401, EC 3.2.2.9). Catalysed by adenosylhomocysteine/aminodeoxyfutalosine nucleosidase: mtn (FTS_0464).
  5'-Methylthioadenosine <=> S-Methyl-5-thio-D-ribose 1-phosphate. 5'-Methylthioadenosine + Orthophosphate <=> Adenine + S-Methyl-5-thio-D-ribose 1-phosphate (R01402, EC 2.4.2.28). Catalysed by purine-nucleoside/S-methyl-5'-thioadenosine phosphorylase / adenosine deaminase: FTS_0867.
  alpha-D-Glucose 6-phosphate <=> beta-D-Glucose 6-phosphate (R02739, EC 5.3.1.9). Catalysed by glucose-6-phosphate isomerase: pgi.
  2-Phosphoglycolate <=> Glycolate. 2-Phosphoglycolate + H2O <=> Glycolate + Orthophosphate (R01334, EC 3.1.3.18). Catalysed by phosphoglycolate phosphatase: gph (FTS_1530).
  Uridine <=> alpha-D-Ribose 1-phosphate. Uridine + Orthophosphate <=> Uracil + alpha-D-Ribose 1-phosphate (R01876, EC 2.4.2.3). Catalysed by uridine phosphorylase: udp (FTS_1453).
  Guanosine <=> alpha-D-Ribose 1-phosphate. Guanosine + Orthophosphate <=> Guanine + alpha-D-Ribose 1-phosphate (R02147, EC 2.4.2.1). Catalysed by purine-nucleoside phosphorylase: deoD (FTS_1432); purine-nucleoside/S-methyl-5'-thioadenosine phosphorylase / adenosine deaminase: FTS_0867.
  Demethylmenaquinol <=> Menaquinol. Demethylmenaquinol + S-Adenosyl-L-methionine <=> Menaquinol + S-Adenosyl-L-homocysteine (R09736, EC 2.1.1.163). Catalysed by demethylmenaquinone methyltransferase / 2-methoxy-6-polyprenyl-1,4-benzoquinol methylase: ubiE.
  meso-2,6-Diaminoheptanedioate <=> L-Lysine. meso-2,6-Diaminoheptanedioate <=> L-Lysine + CO2 (R00451, EC 4.1.1.20). Catalysed by diaminopimelate decarboxylase: lysA (FTS_0268), lysA2 (FTS_1791).
  3-Oxoadipyl-CoA <=> Succinyl-CoA. Succinyl-CoA + Acetyl-CoA <=> CoA + 3-Oxoadipyl-CoA (R00829, EC 2.3.1.16). Catalysed by acetyl-CoA acyltransferase: fadA.
  Coproporphyrin III <=> Fe-coproporphyrin III. Fe-coproporphyrin III + 2 H+ <=> Coproporphyrin III + Fe2+ (R11329, EC 4.99.1.9). Catalysed by protoporphyrin/coproporphyrin ferrochelatase: hemH.
  (Z)-But-2-ene-1,2,3-tricarboxylate <=> (2S,3R)-3-Hydroxybutane-1,2,3-tricarboxylate. (2S,3R)-3-Hydroxybutane-1,2,3-tricarboxylate <=> (Z)-But-2-ene-1,2,3-tricarboxylate + H2O (R04425, EC 4.2.1.99). Catalysed by aconitate hydratase A / 2-methylisocitrate dehydratase: acnA.
  L-Leucine <=> 4-Methyl-2-oxopentanoate. L-Leucine + 2-Oxoglutarate <=> 4-Methyl-2-oxopentanoate + L-Glutamate (R01090, EC 2.6.1.42). Catalysed by branched-chain amino acid aminotransferase: ilvE.
  Oxaloacetate <=> L-Aspartate. L-Aspartate + 2-Oxoglutarate <=> Oxaloacetate + L-Glutamate (R00355, EC 2.6.1.1). Catalysed by aspartate aminotransferase: aspC1, aat.
  Anthraniloyl-CoA <=> 2-Methylquinolin-4-ol. Anthraniloyl-CoA + 2 Malonyl-CoA <=> 2-Methylquinolin-4-ol + 3 CO2 + 3 CoA (R12049, EC 2.3.1.-). Catalysed by acyl carrier protein: acpP (FTS_1109).
  Indoleglycerol phosphate <=> Indole. Indoleglycerol phosphate <=> Indole + D-Glyceraldehyde 3-phosphate (R02340, EC 4.2.1.20). Catalysed by tryptophan synthase alpha chain: trpA; tryptophan synthase beta chain: trpB.
  2-Oxo-3-hydroxy-4-phosphobutanoate <=> O-Phospho-4-hydroxy-L-threonine. O-Phospho-4-hydroxy-L-threonine + 2-Oxoglutarate <=> 2-Oxo-3-hydroxy-4-phosphobutanoate + L-Glutamate (R05085, EC 2.6.1.52). Catalysed by phosphoserine aminotransferase: serC.
  L-Lysine <=> Cadaverine. L-Lysine <=> Cadaverine + CO2 (R00462, EC 4.1.1.18). Catalysed by lysine decarboxylase: cadA (FTS_0478).
  Adenosine <=> Inosine. Adenosine + H2O <=> Inosine + Ammonia (R01560, EC 3.5.4.4). Catalysed by purine-nucleoside/S-methyl-5'-thioadenosine phosphorylase / adenosine deaminase: FTS_0867.
  Inosine <=> Hypoxanthine. Inosine + Orthophosphate <=> Hypoxanthine + alpha-D-Ribose 1-phosphate (R01863, EC 2.4.2.1). Catalysed by purine-nucleoside phosphorylase: deoD; purine-nucleoside/S-methyl-5'-thioadenosine phosphorylase / adenosine deaminase: FTS_0867.
  Thiamin monophosphate <=> Thiamine. Thiamin monophosphate + H2O <=> Thiamine + Orthophosphate (R02135, EC 3.1.3.100). Catalysed by ribosome biogenesis GTPase / thiamine phosphate phosphatase: rsgA (FTS_1539).
  Thiamine <=> Thiamin diphosphate. ATP + Thiamine <=> AMP + Thiamin diphosphate (R00619, EC 2.7.6.2). Catalysed by thiamine pyrophosphokinase: FTS_1443.
  UDP-N-acetyl-alpha-D-glucosamine <=> UDP-2-acetamido-4-dehydro-2,6-dideoxyglucose. UDP-N-acetyl-alpha-D-glucosamine <=> UDP-2-acetamido-4-dehydro-2,6-dideoxyglucose + H2O (R10266, EC 4.2.1.135). Catalysed by UDP-N-acetylglucosamine 4,6-dehydratase: wbtA (FTS_0591).
  S-Adenosyl-L-homocysteine <=> S-Ribosyl-L-homocysteine. S-Adenosyl-L-homocysteine + H2O <=> S-Ribosyl-L-homocysteine + Adenine (R00194, EC 3.2.2.9). Catalysed by adenosylhomocysteine/aminodeoxyfutalosine nucleosidase: mtn.
  Ammonia <=> L-Glutamine. ATP + L-Glutamate + Ammonia <=> ADP + Orthophosphate + L-Glutamine (R00253, EC 6.3.1.2). Catalysed by glutamine synthetase: glnA (FTS_1848).
  (2R)-3-Sulfolactate <=> 3-Sulfopyruvate. (2R)-3-Sulfolactate + NAD+ <=> 3-Sulfopyruvate + NADH + H+ (R07136, EC 1.1.1.37). Catalysed by malate dehydrogenase: mdh.
  Sedoheptulose 7-phosphate <=> D-glycero-beta-D-manno-Heptose 7-phosphate (R05645, EC 5.3.1.28). Catalysed by D-sedoheptulose 7-phosphate isomerase: gmhA (FTS_0060).
  L-Tyrosine <=> 3-(4-Hydroxyphenyl)pyruvate. L-Tyrosine + 2-Oxoglutarate <=> 3-(4-Hydroxyphenyl)pyruvate + L-Glutamate (R00734, EC 2.6.1.1). Catalysed by aspartate aminotransferase: aspC1, aat.
  O-Phospho-L-homoserine <=> L-Threonine. O-Phospho-L-homoserine + H2O <=> L-Threonine + Orthophosphate (R01466, EC 4.2.3.1). Catalysed by threonine synthase: thrC (FTS_0499).
  6-Amino-6-deoxyfutalosine <=> Dehypoxanthine futalosine. 6-Amino-6-deoxyfutalosine + H2O <=> Dehypoxanthine futalosine + Adenine (R10668, EC 3.2.2.30). Catalysed by adenosylhomocysteine/aminodeoxyfutalosine nucleosidase: mtn.
  L-Serine <=> Pyruvate. L-Serine <=> Pyruvate + Ammonia (R00220, EC 4.3.1.17). Catalysed by L-serine dehydratase: sdaA (FTS_1301).
  8-Amino-7-(carboxyamino)nonanoate <=> Dethiobiotin. 8-Amino-7-(carboxyamino)nonanoate + ATP <=> Dethiobiotin + ADP + Orthophosphate (R12934, EC 6.3.3.3). Catalysed by dethiobiotin synthetase: bioD.
  1D-myo-Inositol 3-phosphate <=> myo-Inositol. 1D-myo-Inositol 3-phosphate + H2O <=> myo-Inositol + Orthophosphate (R01187, EC 3.1.3.25). Catalysed by myo-inositol-1(or 4)-monophosphatase: suhB (FTS_1103).
  (S)-1-Pyrroline-5-carboxylate <=> L-Proline. L-Proline + NADP+ <=> (S)-1-Pyrroline-5-carboxylate + NADPH + H+ (R01251, EC 1.5.1.2). Catalysed by pyrroline-5-carboxylate reductase: proC (FTS_0551).
  (R)-2-Methylmalate <=> 2-Methylmaleate. (R)-2-Methylmalate <=> 2-Methylmaleate + H2O (R03896, EC 4.2.1.35). Catalysed by 3-isopropylmalate/(R)-2-methylmalate dehydratase large subunit: leuC (FTS_1839); 3-isopropylmalate/(R)-2-methylmalate dehydratase small subunit: leuD (FTS_1838).
  2-Methylmaleate <=> D-erythro-3-Methylmalate. 2-Methylmaleate + H2O <=> D-erythro-3-Methylmalate (R03898, EC 4.2.1.35). Catalysed by 3-isopropylmalate/(R)-2-methylmalate dehydratase large subunit: leuC; 3-isopropylmalate/(R)-2-methylmalate dehydratase small subunit: leuD.
  UDP-alpha-D-galactose <=> UDP-glucose. UDP-glucose <=> UDP-alpha-D-galactose (R00291, EC 5.1.3.2). Catalysed by UDP-glucose 4-epimerase: galE (FTS_1404).
  1-Acyl-sn-glycerol 3-phosphate <=> Phosphatidate. Phosphatidate + CoA <=> 1-Acyl-sn-glycerol 3-phosphate + Acyl-CoA (R02241, EC 2.3.1.51). Catalysed by 1-acyl-sn-glycerol-3-phosphate acyltransferase: FTS_0078, FTS_0079.
  (S)-1-Pyrroline-5-carboxylate <=> L-Proline. L-Proline + NAD+ <=> (S)-1-Pyrroline-5-carboxylate + NADH + H+ (R01248, EC 1.5.1.2). Catalysed by pyrroline-5-carboxylate reductase: proC.
  Sedoheptulose 7-phosphate <=> D-glycero-alpha-D-manno-Heptose 7-phosphate (R09769, EC 5.3.1.28). Catalysed by D-sedoheptulose 7-phosphate isomerase: gmhA.
  L-Glutamate <=> 4-Aminobutanoate. L-Glutamate <=> 4-Aminobutanoate + CO2 (R00261, EC 4.1.1.15). Catalysed by glutamate decarboxylase: gad.
  alpha-Isopropylmalate <=> 2-Isopropylmaleate + H2O (R03968, EC 4.2.1.33). Catalysed by 3-isopropylmalate/(R)-2-methylmalate dehydratase large subunit: leuC; 3-isopropylmalate/(R)-2-methylmalate dehydratase small subunit: leuD.
  (2R,3S)-3-Isopropylmalate <=> 2-Isopropylmaleate + H2O (R04001, EC 4.2.1.33). Catalysed by 3-isopropylmalate/(R)-2-methylmalate dehydratase large subunit: leuC; 3-isopropylmalate/(R)-2-methylmalate dehydratase small subunit: leuD.
  L-Arogenate <=> L-Phenylalanine. L-Arogenate <=> L-Phenylalanine + H2O + CO2 (R00691, EC 4.2.1.51, 4.2.1.91). Catalysed by cyclohexadienyl dehydratase: FTS_0183; prephenate dehydratase: pheA.
  Hexadecanoic acid <=> Palmitoyl-CoA. ATP + Hexadecanoic acid + CoA <=> AMP + Palmitoyl-CoA + Diphosphate (R01280, EC 6.2.1.3). Catalysed by long-chain-fatty-acid---CoA ligase: fadD (FTS_0585), caiC (FTS_0691).
  Ubiquinone + NADH + H+ => Ubiquinol + NAD+. Ubiquinone + NADH + H+ + 4 H+ <=> Ubiquinol + NAD+ + 4 H+ (R11945, EC 7.1.1.2). Catalysed by NADH-quinone oxidoreductase subunit A: nuoA (FTS_1787); NADH-quinone oxidoreductase subunit B: nuoB (FTS_1786); NADH-quinone oxidoreductase subunit C: nuoC (FTS_1785); NADH-quinone oxidoreductase subunit D: nuoD (FTS_1784); NADH-quinone oxidoreductase subunit E: nuoE (FTS_1783); NADH-quinone oxidoreductase subunit F: nuoF (FTS_1782); NADH-quinone oxidoreductase subunit G: nuoG (FTS_1781); NADH-quinone oxidoreductase subunit H: nuoH (FTS_1780); NADH-quinone oxidoreductase subunit I: nuoI (FTS_1779); NADH-quinone oxidoreductase subunit J: nuoJ (FTS_1778); NADH-quinone oxidoreductase subunit K: nuoK (FTS_1777); NADH-quinone oxidoreductase subunit L: nuoL (FTS_1776); NADH-quinone oxidoreductase subunit M: nuoM (FTS_1775); NADH-quinone oxidoreductase subunit N: nuoN (FTS_1774).
  D-Ribose 5-phosphate <=> 5-Phospho-alpha-D-ribose 1-diphosphate. ATP + D-Ribose 5-phosphate <=> AMP + 5-Phospho-alpha-D-ribose 1-diphosphate (R01049, EC 2.7.6.1). Catalysed by ribose-phosphate pyrophosphokinase: prsA (FTS_0930).
  D-Ribose 5-phosphate + D-Glyceraldehyde 3-phosphate + L-Glutamine <=> Pyridoxal phosphate. D-Ribose 5-phosphate + D-Glyceraldehyde 3-phosphate + L-Glutamine <=> Pyridoxal phosphate + L-Glutamate + 3 H2O + Orthophosphate (R10089, EC 4.3.3.6). Catalysed by pyridoxal 5'-phosphate synthase pdxS subunit: FTS_1510; pyridoxal 5'-phosphate synthase pdxT subunit: FTS_1509.
  2-Oxoadipate <=> Glutaryl-CoA. 2-Oxoadipate + CoA + NAD+ <=> Glutaryl-CoA + CO2 + NADH + H+ (R01933, EC 1.2.1.-). Catalysed by dihydrolipoyl dehydrogenase: lpdA; 2-oxoglutarate dehydrogenase E2 component (dihydrolipoamide succinyltransferase): sucB.
  Malonyl-[acyl-carrier protein] + Hexadecanoyl-[acp] <=> 3-Oxostearoyl-[acp]. Hexadecanoyl-[acp] + Malonyl-[acyl-carrier protein] <=> 3-Oxostearoyl-[acp] + Acyl-carrier protein + CO2 (R07762, EC 2.3.1.179). Catalysed by 3-oxoacyl-[acyl-carrier-protein] synthase II: fabF.
  3-Oxostearoyl-[acp] <=> (3R)-3-Hydroxyoctadecanoyl-[acyl-carrier protein]. 3-Oxostearoyl-[acp] + NADPH + H+ <=> (3R)-3-Hydroxyoctadecanoyl-[acyl-carrier protein] + NADP+ (R07763, EC 1.1.1.100). Catalysed by 3-oxoacyl-[acyl-carrier protein] reductase: fabG, FTS_1219.
  (3R)-3-Hydroxyoctadecanoyl-[acyl-carrier protein] <=> (2E)-Octadecenoyl-[acp]. (3R)-3-Hydroxyoctadecanoyl-[acyl-carrier protein] <=> (2E)-Octadecenoyl-[acp] + H2O (R07764, EC 2.3.1.-, 4.2.1.-). Catalysed by 3-hydroxyacyl-[acyl-carrier-protein] dehydratase: fabZ.
  (2E)-Octadecenoyl-[acp] <=> Octadecanoyl-[acyl-carrier protein]. (2E)-Octadecenoyl-[acp] + NADH + H+ <=> Octadecanoyl-[acyl-carrier protein] + NAD+ (R07765, EC 1.3.1.9). Catalysed by enoyl-[acyl-carrier protein] reductase I: fabl.
  Octanoic acid <=> [Lipoyl-carrier protein E2]-N6-octanoyl-L-lysine. ATP + Octanoic acid + Lipoyl-carrier protein E2 <=> [Lipoyl-carrier protein E2]-N6-octanoyl-L-lysine + AMP + Diphosphate (R12429, EC 6.3.1.20). Catalysed by lipoate---protein ligase: lplA (FTS_0947).
  CoA <=> Acyl-carrier protein. CoA + Apo-[acyl-carrier protein] <=> Adenosine 3',5'-bisphosphate + Acyl-carrier protein (R01625, EC 2.7.8.-). Catalysed by 4'-phosphopantetheinyl transferase: FTS_1816.
  Propanoyl-CoA <=> Propanoyl phosphate. Propanoyl-CoA + Orthophosphate <=> Propanoyl phosphate + CoA (R00921, EC 2.3.1.8). Catalysed by phosphate acetyltransferase: pta.
  Propanoyl-CoA <=> 2-Methylacetoacetyl-CoA. Propanoyl-CoA + Acetyl-CoA <=> CoA + 2-Methylacetoacetyl-CoA (R00927, EC 2.3.1.16). Catalysed by acetyl-CoA acyltransferase: fadA.
  L-Glutamate <=> L-Glutamine. L-Glutamine + H2O <=> L-Glutamate + Ammonia (R00256, EC 3.5.1.2, 6.3.5.5). Catalysed by glutaminase: glsA (FTS_1849); carbamoyl-phosphate synthase large subunit: carB; carbamoyl-phosphate synthase small subunit: carA.
  2-Oxoglutaramate <=> 2-Oxoglutarate. 2-Oxoglutaramate + H2O <=> 2-Oxoglutarate + Ammonia (R00269, EC 3.5.1.3). Catalysed by omega-amidase: FTS_0641.
  L-Glutamate <=> D-Glutamate (R00260, EC 5.1.1.3). Catalysed by glutamate racemase: murI (FTS_0747).
  L-Glutamate <=> (S)-1-Pyrroline-5-carboxylate. (S)-1-Pyrroline-5-carboxylate + NAD+ + 2 H2O <=> L-Glutamate + NADH + H+ (R00707, EC 1.2.1.88). Catalysed by RHH-type transcriptional regulator, proline utilization regulon repressor / proline dehydrogenase / delta 1-pyrroline-5-carboxylate dehydrogenase: putA.
  (4R)-4-Hydroxy-2-oxoglutarate <=> L-erythro-4-Hydroxyglutamate. L-erythro-4-Hydroxyglutamate + 2-Oxoglutarate <=> (4R)-4-Hydroxy-2-oxoglutarate + L-Glutamate (R05052, EC 2.6.1.1). Catalysed by aspartate aminotransferase: aspC1, aat.
  L-erythro-4-Hydroxyglutamate <=> L-1-Pyrroline-3-hydroxy-5-carboxylate. L-1-Pyrroline-3-hydroxy-5-carboxylate + NAD+ + 2 H2O <=> L-erythro-4-Hydroxyglutamate + NADH + H+ (R04444, EC 1.2.1.88). Catalysed by RHH-type transcriptional regulator, proline utilization regulon repressor / proline dehydrogenase / delta 1-pyrroline-5-carboxylate dehydrogenase: putA.
  L-erythro-4-Hydroxyglutamate <=> L-1-Pyrroline-3-hydroxy-5-carboxylate. L-1-Pyrroline-3-hydroxy-5-carboxylate + NADP+ + 2 H2O <=> L-erythro-4-Hydroxyglutamate + NADPH + H+ (R04445, EC 1.2.1.88). Catalysed by RHH-type transcriptional regulator, proline utilization regulon repressor / proline dehydrogenase / delta 1-pyrroline-5-carboxylate dehydrogenase: putA.
  L-erythro-4-Hydroxyglutamate <=> L-4-Hydroxyglutamate semialdehyde. L-erythro-4-Hydroxyglutamate + NADH + H+ <=> L-4-Hydroxyglutamate semialdehyde + NAD+ + H2O (R05051, EC 1.2.1.88). Catalysed by RHH-type transcriptional regulator, proline utilization regulon repressor / proline dehydrogenase / delta 1-pyrroline-5-carboxylate dehydrogenase: putA.
  Pyridoxine <=> Pyridoxine phosphate. ATP + Pyridoxine <=> ADP + Pyridoxine phosphate (R01909, EC 2.7.1.35). Catalysed by pyridoxine kinase: pdxY (FTS_0194).
  Glycine <=> L-2-Amino-3-oxobutanoic acid. Acetyl-CoA + Glycine <=> CoA + L-2-Amino-3-oxobutanoic acid (R00371, EC 2.3.1.29). Catalysed by glycine C-acetyltransferase: kbl (FTS_1486).
  L-Threonine <=> L-2-Amino-3-oxobutanoic acid. L-Threonine + NAD+ <=> L-2-Amino-3-oxobutanoic acid + NADH + H+ (R01465, EC 1.1.1.103). Catalysed by threonine 3-dehydrogenase: tdh (FTS_1487).
  Pyruvate <=> (S)-Lactate. (S)-Lactate + 2 Ferricytochrome c <=> Pyruvate + 2 Ferrocytochrome c + 2 H+ (R00196, EC 1.1.2.3). Catalysed by L-lactate dehydrogenase (cytochrome): lldD1 (FTS_0210), lldD (FTS_0951).
  Pyruvate <=> Acetyl-CoA. Pyruvate + CoA + NAD+ <=> Acetyl-CoA + CO2 + NADH + H+ (R00209, EC 1.2.1.104). Catalysed by pyruvate dehydrogenase E1 component: aceE (FTS_0309); dihydrolipoyl dehydrogenase: lpdA; pyruvate dehydrogenase E2 component (dihydrolipoyllysine-residue acetyltransferase): aceF (FTS_0310).
  L-Cysteate <=> 3-Sulfopyruvate. L-Cysteate + 2-Oxoglutarate <=> 3-Sulfopyruvate + L-Glutamate (R02433, EC 2.6.1.1). Catalysed by aspartate aminotransferase: aspC1, aat.
  D-Alanine <=> D-Alanyl-D-alanine. ATP + 2 D-Alanine <=> ADP + Orthophosphate + D-Alanyl-D-alanine (R01150, EC 6.3.2.4). Catalysed by D-alanine-D-alanine ligase: ddlB (FTS_1860).
  Pyruvate <=> Mercaptopyruvate. Mercaptopyruvate + Thioredoxin <=> Hydrogen sulfide + Pyruvate + Thioredoxin disulfide (R03105, EC 2.8.1.2). Catalysed by thiosulfate/3-mercaptopyruvate sulfurtransferase: glpe (FTS_0009).
  3-Sulfinylpyruvate <=> 3-Sulfino-L-alanine. 3-Sulfino-L-alanine + 2-Oxoglutarate <=> 3-Sulfinylpyruvate + L-Glutamate (R02619, EC 2.6.1.1). Catalysed by aspartate aminotransferase: aspC1, aat.
  3-Sulfino-L-alanine <=> Sulfur dioxide. 3-Sulfino-L-alanine <=> L-Alanine + Sulfur dioxide (R00863, EC 4.1.1.12). Catalysed by aspartate 4-decarboxylase: aspD (FTS_0320).
  L-Cysteine + [Enzyme]-cysteine <=> [Enzyme]-S-sulfanylcysteine. [Enzyme]-cysteine + L-Cysteine <=> [Enzyme]-S-sulfanylcysteine + L-Alanine (R07460, EC 2.8.1.7). Catalysed by cysteine desulfurase: iscS (FTS_0718).
  3-Sulfino-L-alanine <=> Hypotaurine. 3-Sulfino-L-alanine <=> Hypotaurine + CO2 (R02466, EC 4.1.1.15). Catalysed by glutamate decarboxylase: gad.
  Taurine <=> L-Cysteate. L-Cysteate <=> Taurine + CO2 (R01682, EC 4.1.1.15). Catalysed by glutamate decarboxylase: gad.
  Mercaptopyruvate <=> L-Cysteine. L-Cysteine + 2-Oxoglutarate <=> Mercaptopyruvate + Glutamate (R00896, EC 2.6.1.1). Catalysed by aspartate aminotransferase: aspC1, aat.
  Methylglyoxal <=> Hydroxyacetone. Methylglyoxal + NADPH + H+ <=> Hydroxyacetone + NADP+ (R02528, EC 1.1.1.-). Catalysed by NADP-dependent alcohol dehydrogenase: yqhD (FTS_0954).
  Phosphoenolpyruvate <=> Pyruvate. Nucleoside triphosphate + Pyruvate <=> NDP + Phosphoenolpyruvate (R02320, EC 2.7.1.40). Catalysed by pyruvate kinase: pyk.
  Oxaloacetate <=> L-Aspartate. L-Aspartate + H2O + Oxygen <=> Oxaloacetate + Ammonia + Hydrogen peroxide (R00357, EC 1.4.3.16). Catalysed by L-aspartate oxidase: nadB.
  2-Oxoglutarate <=> Succinyl-CoA. 2-Oxoglutarate + CoA + NAD+ <=> Succinyl-CoA + CO2 + NADH + H+ (R08549, EC 1.2.1.105). Catalysed by 2-oxoglutarate dehydrogenase E1 component: sucA; dihydrolipoyl dehydrogenase: lpdA; 2-oxoglutarate dehydrogenase E2 component (dihydrolipoamide succinyltransferase): sucB.
  D-Glutamate <=> D-Glutamine. D-Glutamine + H2O <=> D-Glutamate + Ammonia (R01579, EC 3.5.1.2). Catalysed by glutaminase: glsA.
  L-Phenylalanine <=> 2-Phenylacetamide. L-Phenylalanine + Oxygen <=> 2-Phenylacetamide + CO2 (R00698, EC 1.11.1.21). Catalysed by catalase-peroxidase: katG (FTS_1471).
  4-Coumaryl alcohol <=> p-Hydroxyphenyl lignin (R04007, EC 1.11.1.21). Catalysed by catalase-peroxidase: katG.
  Coniferyl alcohol <=> Guaiacyl lignin (R02596, EC 1.11.1.21). Catalysed by catalase-peroxidase: katG.
  Sinapyl alcohol <=> Syringyl lignin (R03919, EC 1.11.1.21). Catalysed by catalase-peroxidase: katG.
  Itaconate <=> Itaconyl-CoA. ATP + Itaconate + CoA <=> ADP + Orthophosphate + Itaconyl-CoA (R02404, EC 6.2.1.5). Catalysed by succinyl-CoA synthetase alpha subunit: sucD; succinyl-CoA synthetase beta subunit: sucC.
  GTP <=> Guanosine 3'-diphosphate 5'-triphosphate. ATP + GTP <=> AMP + Guanosine 3'-diphosphate 5'-triphosphate (R00429, EC 2.7.6.5). Catalysed by GTP pyrophosphokinase: relA (FTS_0281); GTP diphosphokinase / guanosine-3',5'-bis(diphosphate) 3'-diphosphatase: spoT (FTS_1382).
  Guanosine 3'-diphosphate 5'-triphosphate <=> Guanosine 3',5'-bis(diphosphate). Guanosine 3'-diphosphate 5'-triphosphate + H2O <=> Guanosine 3',5'-bis(diphosphate) + Orthophosphate (R03409, EC 3.6.1.11, 3.6.1.40). Catalysed by exopolyphosphatase / guanosine-5'-triphosphate,3'-diphosphate pyrophosphatase: ppx (FTS_0611).
  Guanosine 3',5'-bis(diphosphate) <=> GDP. Guanosine 3',5'-bis(diphosphate) + H2O <=> GDP + Diphosphate (R00336, EC 3.1.7.2). Catalysed by GTP diphosphokinase / guanosine-3',5'-bis(diphosphate) 3'-diphosphatase: spoT.
  GDP <=> GTP. GTP + Pyruvate <=> GDP + Phosphoenolpyruvate (R00430, EC 2.7.1.40). Catalysed by pyruvate kinase: pyk.
  Guanine <=> GMP. GMP + Diphosphate <=> Guanine + 5-Phospho-alpha-D-ribose 1-diphosphate (R01229, EC 2.4.2.8). Catalysed by hypoxanthine phosphoribosyltransferase: hpt (FTS_1879).
  Xanthine <=> Xanthosine 5'-phosphate. Xanthosine 5'-phosphate + Diphosphate <=> Xanthine + 5-Phospho-alpha-D-ribose 1-diphosphate (R02142, EC 2.4.2.8). Catalysed by hypoxanthine phosphoribosyltransferase: hpt.
  Xanthosine <=> Xanthine. Xanthosine + Orthophosphate <=> Xanthine + alpha-D-Ribose 1-phosphate (R02297, EC 2.4.2.1). Catalysed by purine-nucleoside phosphorylase: deoD.
  dGTP <=> dGMP. dGTP + H2O <=> dGMP + Diphosphate (R01855, EC 3.6.1.-). Catalysed by XTP/dITP diphosphohydrolase: rdgB (FTS_0550).
